TBhypo3815 (celawson87/reverseEcology): Glycine, serine and threonine metabolism
Organism: an organism or community that the file does not name
14 reactions and 19 genes.
The model file names no subsystems; reactions are grouped by the subsystem or pathway that their identifiers have in BiGG, VMH, KEGG or MetaCyc, so a group may be only a fragment of its pathway.

1. L-Homoserine:NADP+ oxidoreductase (rxn01302_c), EC 1.1.1.3
   NADP + L-Homoserine <=> NADPH + H+ + L-Aspartate4-semialdehyde  (cytosol)
   Genes: TBhypo3815_CDS_3210 or TBhypo3815_CDS_4173

2. L-Homoserine:NAD+ oxidoreductase (rxn01301_c), EC 1.1.1.3
   NAD + L-Homoserine <=> NADH + H+ + L-Aspartate4-semialdehyde  (cytosol)
   Genes: TBhypo3815_CDS_3210 or TBhypo3815_CDS_4173

3. L-Serine:pyruvate aminotransferase (rxn00422_c), EC 2.6.1.51
   Pyruvate + L-Serine <=> L-Alanine + Hydroxypyruvate  (cytosol)
   Genes: TBhypo3815_CDS_3366 and TBhypo3815_CDS_3366

4. L-Cystathionine Lysteine-lyase (deaminating) (rxn00742_c), EC 4.4.1.1
   H2O + Cystathionine => NH3 + L-Cysteine + 2-Oxobutyrate  (cytosol)
   Genes: TBhypo3815_CDS_2793

5. ATP:L-homoserine O-phosphotransferase (rxn01300_c), EC 2.7.1.39
   ATP + L-Homoserine <=> ADP + O-Phospho-L-homoserine  (cytosol)
   Genes: TBhypo3815_CDS_3661 or TBhypo3815_CDS_3458

6. O-Phospho-L-homoserine phospho-lyase (adding water) (rxn01069_c), EC 4.2.3.1, 4.2.99.2
   H2O + O-Phospho-L-homoserine => Phosphate + H+ + L-Threonine  (cytosol)
   Genes: TBhypo3815_CDS_4113

7. L-threonine ammonia-lyase (rxn00737_c), EC 4.3.1.19
   L-Threonine => NH3 + 2-Oxobutyrate  (cytosol)
   Genes: TBhypo3815_CDS_1588

8. ATP:L-aspartate 4-phosphotransferase (rxn00337_c), EC 2.7.2.4
   ATP + L-Aspartate + H+ <=> ADP + 4-Phospho-L-aspartate  (cytosol)
   Genes: TBhypo3815_CDS_2863

9. L-Aspartate-4-semialdehyde:NADP+ oxidoreductase (phosphorylating) (rxn01643_c), EC 1.2.1.11
   NADPH + 4-Phospho-L-aspartate => NADP + Phosphate + L-Aspartate4-semialdehyde  (cytosol)
   Genes: TBhypo3815_CDS_2864 or TBhypo3815_CDS_4477

10. ATP:(R)-glycerate 3-phosphotransferase (rxn01102_c), EC 2.7.1.31
   ATP + Glycerate <=> ADP + 3-Phosphoglycerate  (cytosol)
   Genes: TBhypo3815_CDS_4136

11. 3-Phospho-D-glycerate:NAD+ 2-oxidoreductase (rxn01101_c), EC 1.1.1.95
   NAD + 3-Phosphoglycerate <=> NADH + H+ + 3-Phosphonooxypyruvate  (cytosol)
   Genes: TBhypo3815_CDS_2994

12. glycine:lipoylprotein oxidoreductase (decarboxylating and (rxn06377_c), EC 1.4.4.2
   Glycine + H+ + Lipoylprotein => CO2 + S-Aminomethyldihydrolipoylprotein  (cytosol)
   Genes: (TBhypo3815_CDS_1658 or TBhypo3815_CDS_4356) or TBhypo3815_CDS_4319

13. S-aminomethyldihydrolipoylprotein:(6S)-tetrahydrofolate (rxn06600_c), EC 2.1.2.10
   Tetrahydrofolate + S-Aminomethyldihydrolipoylprotein => NH3 + 5-10-Methylenetetrahydrofolate + Dihydrolipolprotein  (cytosol)
   Genes: TBhypo3815_CDS_4357 and (TBhypo3815_CDS_4574 or TBhypo3815_CDS_4043)

14. dihydrolipoylprotein:NAD+ oxidoreductase (rxn06493_c), EC 1.8.1.4
   NAD + Dihydrolipolprotein <=> NADH + H+ + Lipoylprotein  (cytosol)
   Genes: (TBhypo3815_CDS_4357 and (TBhypo3815_CDS_1658 or TBhypo3815_CDS_4356) and TBhypo3815_CDS_4319) or (TBhypo3815_CDS_4357 and unknown gene)

Genes: TBhypo3815_CDS_3210, TBhypo3815_CDS_4173, TBhypo3815_CDS_2994, TBhypo3815_CDS_1588, TBhypo3815_CDS_1658, TBhypo3815_CDS_4356, TBhypo3815_CDS_4319, TBhypo3815_CDS_4113, TBhypo3815_CDS_3366, TBhypo3815_CDS_2793, TBhypo3815_CDS_3661, TBhypo3815_CDS_3458, TBhypo3815_CDS_2863, TBhypo3815_CDS_4357, TBhypo3815_CDS_4574, TBhypo3815_CDS_4043, TBhypo3815_CDS_4136, TBhypo3815_CDS_2864, TBhypo3815_CDS_4477